Fatty acid synthesis in an organism or community that the file does not name
Subsystem of SRR9274739.asm1 (Gibbons-Lab/2021_microbiome_course_data), a genome-scale metabolic model of an organism or community that the file does not name. It holds 4 reactions and 7 genes.
The model file names no subsystems; reactions are grouped by the subsystem or pathway that their identifiers have in BiGG, VMH, KEGG or MetaCyc, so a group may be only a fragment of its pathway.

reaction | equation | compartment | EC | gene rule | PMID
Fatty acid biosynthesis (n-C14:1) | Dodecanoyl-ACP (n-C12:0ACP) + 2 H+ + Malonyl-[acyl-carrier protein] + NADPH => Acyl carrier protein + CO2 + H2O + NADP+ + Cis-tetradec-7-enoyl-[acyl-carrier protein] (n-C14:1) | cytosol | - | (k141_147_11 and k141_163_23 and k141_16_29 and k141_5_152) or (k141_163_23 and k141_16_29 and k141_5_152 and k141_64_34) | -
B-ketoacyl synthetase (octadecanoate) | Acetyl-CoA + 23 H+ + 8 Malonyl CoA + 16 NADPH => 8 CO2 + 9 CoA + 7 H2O + 16 NADP+ + Octadecanoate (n-C18:0) | cytosol | 2.3.1.41 | (k141_163_23 and k141_33_3 and k141_5_152 and k141_64_34) or (k141_100_8 and k141_163_23 and k141_33_3 and k141_5_152 and k141_64_34) | -
B-ketoacyl synthetase (n-C18:1) | Acetyl-CoA + 22 H+ + 8 Malonyl CoA + 15 NADPH => 8 CO2 + 9 CoA + 7 H2O + 15 NADP+ + Octadecenoate (n-C18:1) | cytosol | - | (k141_163_23 and k141_33_3 and k141_5_152 and k141_64_34) or (k141_100_8 and k141_163_23 and k141_33_3 and k141_5_152 and k141_64_34) | -
B-ketoacyl synthetase (n-C16:1) | Acetyl-CoA + 19 H+ + 7 Malonyl CoA + 13 NADPH => 7 CO2 + 8 CoA + 6 H2O + Hexadecenoate (n-C16:1) + 13 NADP+ | cytosol | - | (k141_163_23 and k141_33_3 and k141_5_152 and k141_64_34) or (k141_100_8 and k141_163_23 and k141_33_3 and k141_5_152 and k141_64_34) | -

Genes: k141_147_11, k141_163_23, k141_16_29, k141_5_152, k141_64_34, k141_33_3, k141_100_8